One subsystem of SRR9222236.asm1 (Gibbons-Lab/2021_microbiome_course_data), a genome-scale metabolic model of an organism or community that the file does not name: 35 reactions and 30 genes.
The model file names no subsystems; reactions are grouped by the subsystem or pathway that their identifiers have in BiGG, VMH, KEGG or MetaCyc, so a group may be only a fragment of its pathway.

1. 3-hydroxyacyl-[acyl-carrier-protein] dehydratase (n-C8:0), EC 2.3.1.-, 2.3.1.85, 2.3.1.86, 4.2.1.58, 4.2.1.59, 4.2.1.61
   (R)-3-Hydroxyoctanoyl-[acyl-carrier protein] → H2O + Trans-Oct-2-enoyl-[acyl-carrier protein]  (cytosol)
   Genes: k79_17_5

2. Enoyl-[acyl-carrier-protein] reductase (NADH) (n-C8:0), EC 2.3.1.-
   H+ + Nicotinamide adenine dinucleotide - reduced + Trans-Oct-2-enoyl-[acyl-carrier protein] → Nicotinamide adenine dinucleotide + Octanoyl-ACP (n-C8:0ACP)  (cytosol)
   Genes: k79_101_3 or k79_17_9

3. Fatty-acyl-ACP hydrolase, EC 3.1.2.21
   H2O + Octanoyl-ACP (n-C8:0ACP) → Acyl carrier protein + H+ + Octanoate (n-C8:0)  (cytosol)

4. Acyl-[acyl-carrier-protein] synthetase  (n-C14:1), EC 6.2.1.20
   Acyl carrier protein + ATP + Tetradecenoate (n-C14:1) → AMP + Diphosphate + Cis-tetradec-7-enoyl-[acyl-carrier protein] (n-C14:1)  (cytosol)
   Genes: k79_10_23

5. Acyl-[acyl-carrier-protein] synthetase  (n-C16:1)
   Acyl carrier protein + ATP + Hexadecenoate (n-C16:1) → AMP + Cis-hexadec-9-enoyl-[acyl-carrier protein] (n-C16:1) + Diphosphate  (cytosol)
   Genes: k79_10_23

6. Acyl-[acyl-carrier-protein] synthetase  (n-C12:0), EC 6.2.1.
   Acyl carrier protein + ATP + Dodecanoate (n-C12:0) → AMP + Dodecanoyl-ACP (n-C12:0ACP) + Diphosphate  (cytosol)
   Genes: k79_10_23

7. Acyl-[acyl-carrier-protein] synthetase  (n-C8:0), EC 6.2.1.
   Acyl carrier protein + ATP + Octanoate (n-C8:0) → AMP + Octanoyl-ACP (n-C8:0ACP) + Diphosphate  (cytosol)
   Genes: k79_10_23

8. Enoyl-[acyl-carrier-protein] reductase (NADPH) (n-C8:0), EC 2.3.1.86
   H+ + Nicotinamide adenine dinucleotide phosphate - reduced + Trans-Oct-2-enoyl-[acyl-carrier protein] → Nicotinamide adenine dinucleotide phosphate + Octanoyl-ACP (n-C8:0ACP)  (cytosol)
   Genes: k79_101_3

9. D-alanine-D-alanine ligase (reversible), EC 6.3.2.4
   2 D-Alanine + ATP ⇌ ADP + D-Alanyl-D-alanine + H+ + Phosphate  (cytosol)
   Genes: k79_32_82 or k79_37_10

10. UDP-N-acetylmuramoyl-L-alanyl-D-glutamyl-meso-2,6-diaminopimeloyl-D-alanyl-D-alanine synthetase, EC 6.3.2.10
   D-Alanyl-D-alanine + ATP + UDP-N-acetylmuramoyl-L-alanyl-D-gamma-glutamyl-meso-2,6-diaminopimelate → ADP + H+ + Phosphate + UDP-N-acetylmuramoyl-L-alanyl-D-glutamyl-meso-2,6-diaminopimeloyl-D-alanyl-D-alanine  (cytosol)
   Genes: k79_123_22 or k79_32_80 or k79_68_44

11. Phospho-N-acetylmuramoyl-pentapeptide-transferase (meso-2,6-diaminopimelate), EC 2.7.8.13
   Undecaprenyl phosphate + UDP-N-acetylmuramoyl-L-alanyl-D-glutamyl-meso-2,6-diaminopimeloyl-D-alanyl-D-alanine → Undecaprenyl-diphospho-N-acetylmuramoyl-L-alanyl-D-glutamyl-meso-2,6-diaminopimeloyl-D-alanyl-D-alanine + UMP  (cytosol)
   Genes: k79_133_8

12. UDP-N-acetylglucosamine-N-acetylmuramyl-(pentapeptide)pyrophosphoryl-undecaprenol N-acetylglucosamine transferase, EC 2.4.1.227
   UDP-N-acetyl-D-glucosamine + Undecaprenyl-diphospho-N-acetylmuramoyl-L-alanyl-D-glutamyl-meso-2,6-diaminopimeloyl-D-alanyl-D-alanine → H+ + Undecaprenyl-diphospho-N-acetylmuramoyl-(N-acetylglucosamine)-L-ala-D-glu-meso-2,6-diaminopimeloyl-D-ala-D-ala + UDP  (cytosol)
   Genes: k79_133_5 or k79_72_41

13. Fatty-acid-CoA thioesterase (dodecanoate), EC 3.1.2.2
   Dodecanoyl-CoA (n-C12:0CoA) + H2O → Coenzyme A + Dodecanoate (n-C12:0) + H+  (cytosol)

14. Fatty-acid-CoA thioesterase (tetradecanoate), EC 3.1.2.2
   H2O + Tetradecanoyl-CoA (n-C14:0CoA) → Coenzyme A + H+ + Tetradecanoate (n-C14:0)  (cytosol)

15. Fatty-acid-CoA thioesterase (hexadecanoate), EC 3.1.2.2, 3.1.2.22
   H2O + Palmitoyl-CoA (n-C16:0CoA) → Coenzyme A + H+ + Hexadecanoate (n-C16:0)  (cytosol)

16. Fatty-acid-CoA thioesterase (octadecenoate)
   H2O + Octadecenoyl-CoA (n-C18:1CoA) → Coenzyme A + H+ + Octadecenoate (n-C18:1)  (cytosol)

17. Fatty-acid-CoA ligase (tetradecenoate transport via vectoral Co-A coupling)
   ATP [cytosol] + Coenzyme A [cytosol] + H+ [periplasm] + Tetradecenoate (n-C14:1) [periplasm] → AMP [cytosol] + H+ [cytosol] + Diphosphate [cytosol] + Tetradecenoyl-CoA (n-C14:1CoA) [cytosol]

18. Fatty-acid-CoA thioesterase (tetradecenoate)
   H2O + Tetradecenoyl-CoA (n-C14:1CoA) → Coenzyme A + H+ + Tetradecenoate (n-C14:1)  (cytosol)

19. Fatty-acid-CoA ligase (hexadecenoate transport via vectoral Co-A coupling)
   ATP [cytosol] + Coenzyme A [cytosol] + H+ [periplasm] + Hexadecenoate (n-C16:1) [periplasm] → AMP [cytosol] + H+ [cytosol] + Hexadecenoyl-CoA (n-C16:1CoA) [cytosol] + Diphosphate [cytosol]

20. Fatty-acid-CoA thioesterase (hexadecenoate)
   H2O + Hexadecenoyl-CoA (n-C16:1CoA) → Coenzyme A + H+ + Hexadecenoate (n-C16:1)  (cytosol)

21. Glucosamine-1-phosphate N-acetyltransferase, EC 2.3.1.157, 2.3.1.4
   Acetyl-CoA + D-Glucosamine 1-phosphate → N-Acetyl-D-glucosamine 1-phosphate + Coenzyme A + H+  (cytosol)
   Genes: k79_100_18

22. UDP-N-acetylglucosamine diphosphorylase, EC 2.7.7.23
   N-Acetyl-D-glucosamine 1-phosphate + H+ + UTP → Diphosphate + UDP-N-acetyl-D-glucosamine  (cytosol)
   Genes: k79_100_18

23. UDP-N-acetylglucosamine 1-carboxyvinyltransferase, EC 2.5.1.7
   Phosphoenolpyruvate + UDP-N-acetyl-D-glucosamine → Phosphate + UDP-N-acetyl-3-O-(1-carboxyvinyl)-D-glucosamine  (cytosol)
   Genes: k79_42_49

24. UDP-N-acetylenolpyruvoylglucosamine reductase, EC 1.3.1.98
   H+ + Nicotinamide adenine dinucleotide phosphate - reduced + UDP-N-acetyl-3-O-(1-carboxyvinyl)-D-glucosamine → Nicotinamide adenine dinucleotide phosphate + UDP-N-acetylmuramate  (cytosol)
   Genes: k79_133_4

25. UDP-N-acetylmuramoyl-L-alanine synthetase, EC 6.3.2.8
   L-Alanine + ATP + UDP-N-acetylmuramate → ADP + H+ + Phosphate + UDP-N-acetylmuramoyl-L-alanine  (cytosol)
   Genes: k79_77_73

26. UDP-N-acetylmuramoyl-L-alanyl-D-glutamate synthetase, EC 6.3.2.9
   ATP + D-Glutamate + UDP-N-acetylmuramoyl-L-alanine → ADP + H+ + Phosphate + UDP-N-acetylmuramoyl-L-alanyl-D-glutamate  (cytosol)
   Genes: k79_133_7

27. UDP-N-acetylmuramoyl-L-alanyl-D-glutamyl-meso-2,6-diaminopimelate synthetase, EC 6.3.2.13
   Meso-2,6-Diaminoheptanedioate + ATP + UDP-N-acetylmuramoyl-L-alanyl-D-glutamate → ADP + H+ + Phosphate + UDP-N-acetylmuramoyl-L-alanyl-D-gamma-glutamyl-meso-2,6-diaminopimelate  (cytosol)
   Genes: k79_122_1

28. UTP-glucose-1-phosphate uridylyltransferase (irreversible), EC 2.7.7.64, 2.7.7.9
   D-Glucose 1-phosphate + H+ + UTP → Diphosphate + UDPglucose  (cytosol)
   Genes: k79_118_8 or k79_22_14 or k79_69_23 or (k79_22_14 and k79_69_23)

29. Glutamine-fructose-6-phosphate transaminase, EC 2.6.1.16
   D-Fructose 6-phosphate + L-Glutamine → D-Glucosamine 6-phosphate + L-Glutamate  (cytosol)
   Genes: k79_100_7 or k79_32_67

30. Phosphoglucosamine mutase, EC 5.4.2.10
   D-Glucosamine 1-phosphate ⇌ D-Glucosamine 6-phosphate  (cytosol)
   Genes: k79_32_66 or k79_3_9

31. Glutamate racemase, EC 5.1.1.3
   D-Glutamate ⇌ L-Glutamate  (cytosol)
   Genes: k79_37_30

32. Undecaprenyl-diphosphatase
   H2O + Undecaprenyl diphosphate → H+ + Phosphate + Undecaprenyl phosphate  (cytosol)
   Genes: k79_121_7 or k79_18_1

33. Undecaprenyl-diphosphatase (periplasm)
   H2O + Undecaprenyl diphosphate → H+ + Phosphate + Undecaprenyl phosphate  (extracellular space)
   Genes: k79_121_7

34. GDP-mannose phyrophosphatase, EC 3.6.1.-, 3.6.1.21
   GDP-D-mannose + H2O → GMP + 2 H+ + D-Mannose 1-phosphate  (cytosol)

35. Mannose-1-phosphate guanylyltransferase (GDP), EC 2.7.7.22
   GDP + H+ + D-Mannose 1-phosphate → GDP-D-mannose + Phosphate  (cytosol)
   Genes: k79_118_2 or k79_74_19

Genes: k79_17_5, k79_10_23, k79_32_82, k79_37_10, k79_101_3, k79_17_9, k79_100_18, k79_118_8, k79_22_14, k79_69_23, k79_100_7, k79_32_67, k79_37_30, k79_118_2, k79_74_19, k79_133_8, k79_32_66, k79_3_9, k79_122_1, k79_42_49, k79_133_5, k79_72_41, k79_133_7, k79_77_73, k79_133_4, k79_121_7, k79_18_1, k79_123_22, k79_32_80, k79_68_44

Subsystem: Cell Envelope Biosynthesis